One subsystem of AGORA2 Escherichia coli DEC6D, a genome-scale metabolic model of Escherichia coli DEC6D, version 2.01: 3 reactions and 2 genes.

1. 6, 7-Dihydropteridine Reductase, EC 1.5.1.34
   6,7-dihydrobiopterin + proton + Nicotinamide adenine dinucleotide - reduced → Nicotinamide adenine dinucleotide + 5,6,7,8-tetrahydrobiopterin  (cytosol)
   Genes: BC03_RS18705

2. GTP Cyclohydrolase I, EC 3.5.4.16
   GTP + Water → 7,8-dihydroneopterin 3-triphosphate(4-) + Formate + proton  (cytosol)
   Genes: 868163.3.2688_1.peg

3. NADPH:6, 7-Dihydropteridine Oxidoreductase Ec:1.5.1.34
   6,7-dihydrobiopterin + proton + Nicotinamide adenine dinucleotide phosphate - reduced → Nicotinamide adenine dinucleotide phosphate + 5,6,7,8-tetrahydrobiopterin  (cytosol)
   Genes: BC03_RS18705

Genes: BC03_RS18705, 868163.3.2688_1.peg

Subsystem: Tetrahydrobiopterin metabolism